Lactobacillus paracasei strain DPC4536 (Tjmoutinho/Lactobacillus): Pyrimidine metabolism
Organism: Lacticaseibacillus paracasei
45 reactions and 40 genes.
The model file names no subsystems; reactions are grouped by the subsystem or pathway that their identifiers have in BiGG, VMH, KEGG or MetaCyc, so a group may be only a fragment of its pathway.

1. ATP:CMP phosphotransferase (rxn00364_c), EC 2.7.4.14, 2.7.4.25
   ATP + CMP + H+ <=> ADP + CDP  (cytosol)
   Genes: 1597__SBML_DOTsSBML_DOT__peg_._1522

2. 2'-Deoxycytidine diphosphate:oxidized-thioredoxin 2'-oxidoreductase (rxn06076_c), EC 1.17.4.1
   CDP + trdrd => H2O + dCDP + trdox  (cytosol)
   Genes: (1597__SBML_DOTsSBML_DOT__peg_._1620 or 1597__SBML_DOTsSBML_DOT__peg_._661) and (1597__SBML_DOTsSBML_DOT__peg_._1621 or 1597__SBML_DOTsSBML_DOT__peg_._662) and (1597__SBML_DOTsSBML_DOT__peg_._663 or 1597__SBML_DOTsSBML_DOT__peg_._696)

3. ATP:dCDP phosphotransferase (rxn01673_c), EC 2.7.4.6
   ATP + dCDP <=> ADP + dCTP  (cytosol)
   Genes: 1597__SBML_DOTsSBML_DOT__peg_._687

4. dCTP aminohydrolase (dUMP-forming) (rxn05059_c), EC 3.5.4.30
   2 H2O + dCTP <=> PPi + NH3 + H+ + dUMP  (cytosol)
   Genes: 1597__SBML_DOTsSBML_DOT__peg_._1687

5. ATP:deoxyuridine 5'-phosphotransferase (rxn01518_c), EC 2.7.1.21
   ATP + Deoxyuridine <=> ADP + H+ + dUMP  (cytosol)
   Genes: 1597__SBML_DOTsSBML_DOT__peg_._1205

6. ATP:dUMP phosphotransferase (rxn01517_c), EC 2.7.4.4, 2.7.4.9
   ATP + H+ + dUMP <=> ADP + dUDP  (cytosol)
   Genes: 1597__SBML_DOTsSBML_DOT__peg_._1817

7. ATP:dUDP phosphotransferase (rxn01678_c), EC 2.7.4.6
   ATP + dUDP <=> ADP + dUTP  (cytosol)
   Genes: 1597__SBML_DOTsSBML_DOT__peg_._687

8. dUTP nucleotidohydrolase (rxn01519_c), EC 3.6.1.19, 3.6.1.23
   H2O + dUTP => PPi + 2 H+ + dUMP  (cytosol)
   Genes: 1597__SBML_DOTsSBML_DOT__peg_._3133 or 1597__SBML_DOTsSBML_DOT__peg_._815

9. 5,10-Methylenetetrahydrofolate:dUMP C-methyltransferase (rxn01520_c), EC 2.1.1.45
   5-10-Methylenetetrahydrofolate + dUMP => dTMP + Dihydrofolate  (cytosol)
   Genes: 1597__SBML_DOTsSBML_DOT__peg_._1531

10. ATP:thymidine 5'-phosphotransferase (rxn01143_c), EC 2.7.1.21
   ATP + Thymidine <=> ADP + H+ + dTMP  (cytosol)
   Genes: 1597__SBML_DOTsSBML_DOT__peg_._1205

11. ATP:dTMP phosphotransferase (rxn01513_c), EC 2.7.4.12, 2.7.4.13, 2.7.4.9
   ATP + H+ + dTMP <=> ADP + dTDP  (cytosol)
   Genes: 1597__SBML_DOTsSBML_DOT__peg_._2235

12. ATP:dTDP phosphotransferase (rxn01512_c), EC 2.7.4.6
   ATP + dTDP <=> ADP + TTP  (cytosol)
   Genes: 1597__SBML_DOTsSBML_DOT__peg_._687

13. ATP:dCMP phosphotransferase (rxn01219_c), EC 2.7.4.14, 2.7.4.25
   ATP + H+ + dCMP <=> ADP + dCDP  (cytosol)
   Genes: 1597__SBML_DOTsSBML_DOT__peg_._1522

14. NADPH:oxidized-thioredoxin oxidoreductase (rxn05289_c), EC 1.6.4.5, 1.8.1.9
   NADPH + H+ + trdox <=> NADP + trdrd  (cytosol)
   Genes: 1597__SBML_DOTsSBML_DOT__peg_._768 or 1597__SBML_DOTsSBML_DOT__peg_._858

15. 2'-Deoxyuridine 5'-triphosphate:oxydized-thioredoxin 2'-oxidoreductase (rxn05235_c), EC 1.17.4.2
   CTP + trdrd => H2O + dCTP + trdox  (cytosol)
   Genes: 1597__SBML_DOTsSBML_DOT__peg_._30

16. 2'-Deoxyuridine 5'-triphosphate:oxydized-thioredoxin 2'-oxidoreductase (rxn05236_c), EC 1.17.4.2
   UTP + trdrd => H2O + dUTP + trdox  (cytosol)
   Genes: 1597__SBML_DOTsSBML_DOT__peg_._30

17. 2'-Deoxyuridine 5'-diphosphate:oxidized-thioredoxin 2'-oxidoreductase (rxn06075_c), EC 1.17.4.1
   UDP + trdrd => H2O + dUDP + trdox  (cytosol)
   Genes: (1597__SBML_DOTsSBML_DOT__peg_._1620 or 1597__SBML_DOTsSBML_DOT__peg_._661) and (1597__SBML_DOTsSBML_DOT__peg_._1621 or 1597__SBML_DOTsSBML_DOT__peg_._662) and (1597__SBML_DOTsSBML_DOT__peg_._663 or 1597__SBML_DOTsSBML_DOT__peg_._696)

18. ATP:CDP phosphotransferase (rxn00409_c), EC 2.7.4.6
   ATP + CDP <=> ADP + CTP  (cytosol)
   Genes: 1597__SBML_DOTsSBML_DOT__peg_._687

19. UTP:ammonia ligase(ADP-forming) (rxn00410_c), EC 6.3.4.2
   ATP + NH3 + UTP <=> ADP + Phosphate + CTP + 2 H+  (cytosol)
   Genes: 1597__SBML_DOTsSBML_DOT__peg_._2558 or 1597__SBML_DOTsSBML_DOT__peg_._2839

20. dCMP aminohydrolase (rxn01217_c), EC 3.5.4.12
   H2O + H+ + dCMP => NH3 + dUMP  (cytosol)
   Genes: 1597__SBML_DOTsSBML_DOT__peg_._1657

21. (S)-Dihydroorotate amidohydrolase (rxn01465_c), EC 3.5.2.3
   H2O + S-Dihydroorotate <=> H+ + N-Carbamoyl-L-aspartate  (cytosol)
   Genes: 1597__SBML_DOTsSBML_DOT__peg_._1605

22. ITP:cytidine 5'-phosphotransferase (rxn00707_c), EC 2.7.1.48
   ITP + Cytidine <=> CMP + H+ + IDP  (cytosol)
   Genes: 1597__SBML_DOTsSBML_DOT__peg_._1522

23. ITP:uridine 5'-phosphotransferase (rxn00715_c), EC 2.7.1.48
   ITP + Uridine <=> H+ + IDP + UMP  (cytosol)
   Genes: 1597__SBML_DOTsSBML_DOT__peg_._1858

24. GTP:uridine 5'-phosphotransferase (rxn00713_c), EC 2.7.1.48
   GTP + Uridine <=> GDP + H+ + UMP  (cytosol)
   Genes: 1597__SBML_DOTsSBML_DOT__peg_._1858

25. ATP:UMP phosphotransferase (rxn00119_c), EC 2.7.4.14, 2.7.4.22, 2.7.4.4
   ATP + H+ + UMP <=> ADP + UDP  (cytosol)
   Genes: 1597__SBML_DOTsSBML_DOT__peg_._2474 or 1597__SBML_DOTsSBML_DOT__peg_._1817

26. ATP:uridine 5'-phosphotransferase (rxn00709_c), EC 2.7.1.48
   ATP + Uridine <=> ADP + H+ + UMP  (cytosol)
   Genes: 1597__SBML_DOTsSBML_DOT__peg_._1858

27. GTP:cytidine 5'-phosphotransferase (rxn00369_c), EC 2.7.1.-, 2.7.1.48
   GTP + Cytidine <=> GDP + CMP + H+  (cytosol)
   Genes: 1597__SBML_DOTsSBML_DOT__peg_._1858

28. 2',3'-Cyclic CMP 3'-nucleotidohydrolase (rxn02762_c), EC 3.1.4.16
   H2O + 2',3'-Cyclic CMP => H+ + 3'-CMP  (cytosol)
   Genes: 1597__SBML_DOTsSBML_DOT__peg_._1502

29. 2',3'-Cyclic UMP 3'-nucleotidohydrolase (rxn02522_c), EC 3.1.4.16
   H2O + 2',3'-Cyclic UMP => H+ + 3'-UMP  (cytosol)
   Genes: 1597__SBML_DOTsSBML_DOT__peg_._1502

30. hydrogen-carbonate:L-glutamine amido-ligase (ADP-forming, carbamate-phosphorylating) (rxn00414_c), EC 6.3.5.5
   H2O + 2 ATP + L-Glutamine + H2CO3 => 2 ADP + Phosphate + L-Glutamate + 2 H+ + Carbamoylphosphate  (cytosol)
   Genes: 1597__SBML_DOTsSBML_DOT__peg_._1603 and 1597__SBML_DOTsSBML_DOT__peg_._1604

31. Carbamoyl-phosphate:L-aspartate carbamoyltransferase (rxn01018_c), EC 2.1.3.2
   L-Aspartate + Carbamoylphosphate => Phosphate + H+ + N-Carbamoyl-L-aspartate  (cytosol)
   Genes: 1597__SBML_DOTsSBML_DOT__peg_._1606

32. ATP:cytidine 5'-phosphotransferase (rxn00365_c), EC 2.7.1.-, 2.7.1.213, 2.7.1.48
   ATP + Cytidine <=> ADP + CMP + H+  (cytosol)
   Genes: 1597__SBML_DOTsSBML_DOT__peg_._1858

33. Deoxycytidine aminohydrolase (rxn01800_c), EC 3.5.4.14, 3.5.4.5
   H2O + H+ + Deoxycytidine => NH3 + Deoxyuridine  (cytosol)
   Genes: 1597__SBML_DOTsSBML_DOT__peg_._1687 or 1597__SBML_DOTsSBML_DOT__peg_._1827

34. deoxyuridine:orthophosphate 2-deoxy-D-ribosyltransferase (rxn01799_c), EC 2.4.2.1, 2.4.2.23, 2.4.2.3
   Phosphate + Deoxyuridine <=> Uracil + deoxyribose-1-phosphate  (cytosol)
   Genes: 1597__SBML_DOTsSBML_DOT__peg_._400 or 1597__SBML_DOTsSBML_DOT__peg_._2180

35. uracil hydro-lyase (adding D-ribose 5-phosphate;pseudouridine-5'-phosphate-forming) (rxn00776_c), EC 3.2.-.-, 4.2.1.70
   Uracil + ribose-5-phosphate => H2O + Pseudouridine 5'-phosphate  (cytosol)
   Genes: 1597__SBML_DOTsSBML_DOT__peg_._1516 and 1597__SBML_DOTsSBML_DOT__peg_._1609 and 1597__SBML_DOTsSBML_DOT__peg_._795

36. UMP:diphosphate phospho-alpha-D-ribosyltransferase (rxn00711_c), EC 2.4.2.9
   Uracil + PRPP => PPi + H+ + UMP  (cytosol)
   Genes: 1597__SBML_DOTsSBML_DOT__peg_._1210 and 1597__SBML_DOTsSBML_DOT__peg_._1608

37. Uridine:phosphate alpha-D-ribosyltransferase (rxn01366_c), EC 2.4.2.2, 2.4.2.3
   Phosphate + Uridine <=> Uracil + Ribose 1-phosphate  (cytosol)
   Genes: 1597__SBML_DOTsSBML_DOT__peg_._2180

38. Cytidine:orthophosphate alpha-D-ribosyltransferase (rxn01648_c), EC 2.4.2.2
   Phosphate + Cytidine <=> Cytosine + Ribose 1-phosphate  (cytosol)
   Genes: 1597__SBML_DOTsSBML_DOT__peg_._2180

39. (S)-dihydroorotate:fumarate oxidoreductase (rxn01360_c), EC 1.3.3.1, 1.3.98.1
   O2 + S-Dihydroorotate => H2O2 + Orotate  (cytosol)
   Genes: 1597__SBML_DOTsSBML_DOT__peg_._1922

40. Orotidine-5'-phosphate:diphosphate phospho-alpha-D-ribosyl-transferase (rxn01362_c), EC 2.4.2.10
   PRPP + Orotate => PPi + H+ + Orotidylic acid  (cytosol)
   Genes: 1597__SBML_DOTsSBML_DOT__peg_._1600 or 1597__SBML_DOTsSBML_DOT__peg_._1943

41. orotidine-5'-phosphate carboxy-lyase (UMP-forming) (rxn00710_c), EC 4.1.1.23
   H+ + Orotidylic acid => CO2 + UMP  (cytosol)
   Genes: 1597__SBML_DOTsSBML_DOT__peg_._1601

42. Cytidine aminohydrolase (rxn01368_c), EC 3.5.4.5
   H2O + H+ + Cytidine => NH3 + Uridine  (cytosol)
   Genes: 1597__SBML_DOTsSBML_DOT__peg_._1687 or 1597__SBML_DOTsSBML_DOT__peg_._1827

43. ATP:UDP phosphotransferase (rxn00117_c), EC 2.7.4.6
   ATP + UDP <=> ADP + UTP  (cytosol)
   Genes: 1597__SBML_DOTsSBML_DOT__peg_._687

44. UTP:L-glutamine amido-ligase (ADP-forming) (rxn00412_c), EC 6.3.4.2
   H2O + ATP + L-Glutamine + UTP => ADP + Phosphate + L-Glutamate + CTP + 2 H+  (cytosol)
   Genes: 1597__SBML_DOTsSBML_DOT__peg_._2558 or 1597__SBML_DOTsSBML_DOT__peg_._2839

45. UTP:cytidine 5'-phosphotransferase (rxn00368_c), EC 2.7.1.48
   UTP + Cytidine <=> UDP + CMP + H+  (cytosol)
   Genes: 1597__SBML_DOTsSBML_DOT__peg_._1858

Genes: 1597__SBML_DOTsSBML_DOT__peg_._1522, 1597__SBML_DOTsSBML_DOT__peg_._687, 1597__SBML_DOTsSBML_DOT__peg_._30, 1597__SBML_DOTsSBML_DOT__peg_._1601, 1597__SBML_DOTsSBML_DOT__peg_._1657, 1597__SBML_DOTsSBML_DOT__peg_._1600, 1597__SBML_DOTsSBML_DOT__peg_._1943, 1597__SBML_DOTsSBML_DOT__peg_._1605, 1597__SBML_DOTsSBML_DOT__peg_._1858, 1597__SBML_DOTsSBML_DOT__peg_._1502, 1597__SBML_DOTsSBML_DOT__peg_._1205, 1597__SBML_DOTsSBML_DOT__peg_._1516, 1597__SBML_DOTsSBML_DOT__peg_._1609, 1597__SBML_DOTsSBML_DOT__peg_._795, 1597__SBML_DOTsSBML_DOT__peg_._1210, 1597__SBML_DOTsSBML_DOT__peg_._1608, 1597__SBML_DOTsSBML_DOT__peg_._2558, 1597__SBML_DOTsSBML_DOT__peg_._2839, 1597__SBML_DOTsSBML_DOT__peg_._1606, 1597__SBML_DOTsSBML_DOT__peg_._1603, 1597__SBML_DOTsSBML_DOT__peg_._1604, 1597__SBML_DOTsSBML_DOT__peg_._1687, 1597__SBML_DOTsSBML_DOT__peg_._2180, 1597__SBML_DOTsSBML_DOT__peg_._1817, 1597__SBML_DOTsSBML_DOT__peg_._1827, 1597__SBML_DOTsSBML_DOT__peg_._1922, 1597__SBML_DOTsSBML_DOT__peg_._1620, 1597__SBML_DOTsSBML_DOT__peg_._661, 1597__SBML_DOTsSBML_DOT__peg_._1621, 1597__SBML_DOTsSBML_DOT__peg_._662, 1597__SBML_DOTsSBML_DOT__peg_._663, 1597__SBML_DOTsSBML_DOT__peg_._696, 1597__SBML_DOTsSBML_DOT__peg_._2474, 1597__SBML_DOTsSBML_DOT__peg_._400, 1597__SBML_DOTsSBML_DOT__peg_._3133, 1597__SBML_DOTsSBML_DOT__peg_._815, 1597__SBML_DOTsSBML_DOT__peg_._2235, 1597__SBML_DOTsSBML_DOT__peg_._768, 1597__SBML_DOTsSBML_DOT__peg_._858, 1597__SBML_DOTsSBML_DOT__peg_._1531